AGORA2 Cutibacterium acnes HL005PA1: Beta-alanine metabolism
Organism: Cutibacterium acnes HL005PA1
6 reactions and 8 genes.

reaction | equation | compartment | EC | gene rule | PMID
ABUTD: Aminobutyraldehyde Dehydrogenase | 4-Aminobutanal + H2O + NAD+ => 4-Aminobutanoate + 2 H+ + NADH | cytosol | 1.2.1.-, 1.2.1.19, 1.2.1.3 | WP_002516030.1 or (WP_011183651.1 or HMPREF9594_RS09890) | -
ABUTR: 4-Aminobutyraldehyde:nad[c]+ oxidoreductase | 4-Aminobutanal + H2O + NADP+ <=> 4-Aminobutanoate + 2 H+ + NADPH | cytosol | 1.2.1.3 | WP_002516030.1 | -
BACOAAL: beta-Alanyl-CoA cmmonia-lyase | beta-Alanyl-CoA <=> H+ + Ammonium + acryloyl-CoA(4-) | cytosol | - | WP_002519413.1 or HMPREF9594_RS03650 | -
BAMPPALDOX: Beta-Aminopropion Aldehyde:NAD+ Oxidoreductase | beta-Aminopropion aldehyde + H2O + NAD+ => beta-alanine + 2 H+ + NADH | cytosol | - | WP_002516030.1 | -
CEBALAOR: N-(D-1-carboxyethyl)-beta-alanine:NAD+ oxidoreductase(beta-alanine-forming) | beta-Alanopine + H2O + NAD+ <=> beta-alanine + H+ + NADH + Pyruvate | cytosol | - | HMPREF9594_RS03965 | -
NABALAAH: N-Acetyl-beta-alanine amidohydrolase | H2O + N-Acetyl-beta-alanine <=> Acetate + beta-alanine | cytosol | - | HMPREF9594_RS10635 or WP_002516723.1 | -

Genes: WP_002516030.1, WP_011183651.1, HMPREF9594_RS09890, WP_002519413.1, HMPREF9594_RS03650, HMPREF9594_RS03965, HMPREF9594_RS10635, WP_002516723.1